One subsystem of AGORA2 Campylobacter jejuni subsp jejuni 6399, a genome-scale metabolic model of Campylobacter jejuni subsp jejuni 6399, version 2.01: 13 reactions and 17 genes.

1. 2-Aminomuconate Reductase, EC 1.5.1.-
   2-aminomuconate(2-) + H2O + H+ + NADPH → 2-oxoadipate(2-) + NADP+ + Ammonium  (cytosol)
   Genes: WP_002851452.1
   KEGG R01938; MetaNetX MNXR95807

2. anthranilate synthase, EC 4.1.3.27
   chorismate + L-glutamine → anthranilate + L-glutamate + H+ + Pyruvate  (cytosol)
   Genes: 1111074.3.1433_2_5.peg or 1111074.3.1434_1.peg
   MetaNetX MNXR32743

3. anthranilate phosphoribosyltransferase, EC 2.4.2.18
   anthranilate + 5-Phospho-alpha-D-ribose 1-diphosphate → Diphosphate + N-(5-Phospho-D-ribosyl)anthranilate  (cytosol)
   Genes: 1111074.3.1433_2_5.peg
   MetaNetX MNXR68365

4. phosphoribosylanthranilate isomerase, EC 5.3.1.24
   N-(5-Phospho-D-ribosyl)anthranilate ⇌ 1-(2-Carboxyphenylamino)-1-deoxy-D-ribulose 5-phosphate  (cytosol)
   Genes: 1111074.3.1432_6.peg
   MetaNetX MNXR4422

5. indole-3-glycerol-phosphate synthase, EC 4.1.1.48
   1-(2-Carboxyphenylamino)-1-deoxy-D-ribulose 5-phosphate + H+ → C-(3-Indolyl)-glycerol 3-phosphate + CO2 + H2O  (cytosol)
   Genes: 1111074.3.837_9.peg
   MetaNetX MNXR3091

6. tryptophan synthase (indoleglycerol phosphate), EC 4.2.1.20
   C-(3-Indolyl)-glycerol 3-phosphate + L-serine → Glyceraldehyde 3-phosphate + H2O + L-tryptophan  (cytosol)
   Genes: 1111074.3.1430_10.peg or 1111074.3.1431_11.peg
   MetaNetX MNXR7565

7. (1S,2R)-1-C-(indol-3-yl)glycerol 3-phosphate, EC 4.2.1.20
   C-(3-Indolyl)-glycerol 3-phosphate ⇌ Glyceraldehyde 3-phosphate + Indole  (cytosol)
   Genes: (CJMHH3_RS07440 and CJMHH3_RS07445) or CJMHH3_RS02760
   MetaNetX MNXR9546

8. tryptophan synthase (indole), EC 4.2.1.122, 4.2.1.20
   Indole + L-serine → H2O + L-tryptophan  (cytosol)
   Genes: (CJMHH3_RS07445 and CJMHH3_RS07440) or CJMHH3_RS02760

9. anthranilate synthase 2, EC 4.1.3.27
   chorismate + Ammonium → anthranilate + H2O + H+ + Pyruvate  (cytosol)
   Genes: CJMHH3_RS07460 and CJMHH3_RS07455
   MetaNetX MNXR81688

10. 5-(2-Formylethyl)-4,6-dihydroxypicolinate: NADP+ Oxidoreductase
   5-(beta-Formylethyl)-4,6-dihydroxypicolinate + H2O + NADP+ ⇌ 5-(beta-Carboxyethyl)-4,6-dihydroxypicolinate + 2 H+ + NADPH  (cytosol)
   Genes: CJMHH3_RS05850 or WP_002852931.1

11. 5-(2-Formylethyl)-4,6-dihydroxypicolinate: NAD+ Oxidoreductase
   5-(beta-Formylethyl)-4,6-dihydroxypicolinate + H2O + NAD+ ⇌ 5-(beta-Carboxyethyl)-4,6-dihydroxypicolinate + 2 H+ + NADH  (cytosol)
   Genes: CJMHH3_RS05850 or WP_002852931.1

12. Catalase, EC 1.11.1.6
   2 3-hydroxyanthranilate + 4 O2 → Cinnavalininate + 2 Hydrogen peroxide + 4 H+ + 2 superoxide  (cytosol)
   Genes: CJMHH3_RS07775 or WP_002856117.1
   KEGG R02670

13. Picolinic Acid Decarboxylase, EC 4.1.1.45
   cis,cis-2-amino-3-(3-oxoprop-1-enyl)but-2-enedioate + H+ → 2-aminomuconate 6-semialdehyde(1-) + CO2  (cytosol)
   Genes: WP_002853265.1
   Rhea 16560; KEGG R04323; MetaNetX MNXR102410

Genes: WP_002851452.1, 1111074.3.1433_2_5.peg, 1111074.3.1434_1.peg, CJMHH3_RS07460, CJMHH3_RS07455, CJMHH3_RS05850, WP_002852931.1, CJMHH3_RS07775, WP_002856117.1, 1111074.3.837_9.peg, WP_002853265.1, 1111074.3.1432_6.peg, 1111074.3.1430_10.peg, 1111074.3.1431_11.peg, CJMHH3_RS07445, CJMHH3_RS07440, CJMHH3_RS02760

Subsystem: Tryptophan metabolism